AGORA2 Escherichia coli P0301867 5: Transport, periplasmatic (part 4 of 6)
Organism: Escherichia coli P0301867 5
1140 reactions.

- Glycyl-L-aspartate [extracellular space] <=> Glycyl-L-aspartate [periplasm]. Glycyl-L-aspartate diffusion extracellular to periplasm, no gene assigned.
- ATP [cytosol] + Glycyl-L-aspartate [periplasm] + Water [cytosol] => ADP [cytosol] + Glycyl-L-aspartate [cytosol] + proton [cytosol] + hydrogenphosphate [cytosol]. Glycyl-L-aspartate transport via ABC system, periplasmatic, no gene assigned.
- glycine betaine [extracellular space] <=> glycine betaine [periplasm]. glycine betaine diffusion extracellular to periplasm, no gene assigned.
- ATP [cytosol] + glycine betaine [periplasm] + Water [cytosol] => ADP [cytosol] + glycine betaine [cytosol] + proton [cytosol] + hydrogenphosphate [cytosol]. Glycine betaine transport via ABC system, periplasmatic, no gene assigned.
- glycine betaine [periplasm] + proton [periplasm] <=> glycine betaine [cytosol] + proton [cytosol]. Glycine betaine transport via proton symport, reversible, periplasmatic, no gene assigned.
- Glycerol 3-phosphate [extracellular space] <=> Glycerol 3-phosphate [periplasm]. Glycerol 3-phosphate diffusion extracellular to periplasm, no gene assigned.
- ATP [cytosol] + Glycerol 3-phosphate [periplasm] + Water [cytosol] => ADP [cytosol] + Glycerol 3-phosphate [cytosol] + proton [cytosol] + hydrogenphosphate [cytosol]. sn-Glycerol 3-phosphate transport via ABC system, periplasmatic (EC 3.6.3.20), no gene assigned.
- Glycerol 3-phosphate [periplasm] + proton [periplasm] => Glycerol 3-phosphate [cytosol] + proton [cytosol]. glycerol-3-phosphate transport in via proton symport irreversible, periplasmatic, no gene assigned.
- glycolate [extracellular space] <=> glycolate [periplasm]. glycolate diffusion extracellular to periplasm, no gene assigned.
- glycolate [periplasm] + proton [periplasm] <=> glycolate [cytosol] + proton [cytosol]. glycolate transport via proton symport, reversible, periplasmatic, no gene assigned.
- Gly-Cys [extracellular space] <=> Gly-Cys [periplasm]. Gly-Cys diffusion extracellular to periplasm, no gene assigned.
- ATP [cytosol] + Gly-Cys [periplasm] + Water [cytosol] => ADP [cytosol] + Gly-Cys [cytosol] + proton [cytosol] + hydrogenphosphate [cytosol]. Gly-Cys ABC transporter, periplasmatic, no gene assigned.
- Glycerol [extracellular space] <=> Glycerol [periplasm]. Glycerol diffusion extracellular to periplasm, no gene assigned.
- Glycerol [cytosol] <=> Glycerol [periplasm]. Glycerol Transport via Channel, periplasmatic, no gene assigned.
- Glycyl-L-glutamine [extracellular space] <=> Glycyl-L-glutamine [periplasm]. Glycyl-L-glutamine diffusion extracellular to periplasm, no gene assigned.
- ATP [cytosol] + Glycyl-L-glutamine [periplasm] + Water [cytosol] => ADP [cytosol] + Glycyl-L-glutamine [cytosol] + proton [cytosol] + hydrogenphosphate [cytosol]. Glycyl-L-glutamine transport via ABC system, periplasmatic, no gene assigned.
- Glycyl-L-glutamate [extracellular space] <=> Glycyl-L-glutamate [periplasm]. Glycyl-L-glutamate diffusion extracellular to periplasm, no gene assigned.
- ATP [cytosol] + Glycyl-L-glutamate [periplasm] + Water [cytosol] => ADP [cytosol] + Glycyl-L-glutamate [cytosol] + proton [cytosol] + hydrogenphosphate [cytosol]. Glycyl-L-glutamate transport via ABC system, periplasmatic, no gene assigned.
- Glycylleucine [extracellular space] <=> Glycylleucine [periplasm]. Glycylleucine diffusion extracellular to periplasm, no gene assigned.
- Glycylleucine [periplasm] + proton [periplasm] => Glycylleucine [cytosol] + proton [cytosol]. Transport of Glycylleucine by the Apical Pept1 Amino Acid Transporters, periplasmatic, no gene assigned.
- Glycyl-L-methionine [extracellular space] <=> Glycyl-L-methionine [periplasm]. Glycyl-L-methionine diffusion extracellular to periplasm, no gene assigned.
- ATP [cytosol] + Glycyl-L-methionine [periplasm] + Water [cytosol] => ADP [cytosol] + Glycyl-L-methionine [cytosol] + proton [cytosol] + hydrogenphosphate [cytosol]. Glycyl-L-methionine transport via ABC system, periplasmatic, no gene assigned.
- Glycylphenylalanine [extracellular space] <=> Glycylphenylalanine [periplasm]. Glycylphenylalanine diffusion extracellular to periplasm, no gene assigned.
- ATP [cytosol] + Glycylphenylalanine [periplasm] + Water [cytosol] => ADP [cytosol] + Glycylphenylalanine [cytosol] + proton [cytosol] + hydrogenphosphate [cytosol]. Glycyl-L-phenylalanine transport via ABC system, periplasmatic, no gene assigned.
- Glycylproline [extracellular space] <=> Glycylproline [periplasm]. Glycylproline diffusion extracellular to periplasm, no gene assigned.
- ATP [cytosol] + Glycylproline [periplasm] + Water [cytosol] => ADP [cytosol] + Glycylproline [cytosol] + proton [cytosol] + hydrogenphosphate [cytosol]. Glycyl-L-proline transport via ABC system, periplasmatic, no gene assigned.
- Glycyl-L-tyrosine [extracellular space] <=> Glycyl-L-tyrosine [periplasm]. Glycyl-L-tyrosine diffusion extracellular to periplasm, no gene assigned.
- ATP [cytosol] + Glycyl-L-tyrosine [periplasm] + Water [cytosol] => ADP [cytosol] + Glycyl-L-tyrosine [cytosol] + proton [cytosol] + hydrogenphosphate [cytosol]. Glycyl-L-tyrosine transport via ABC system, periplasmatic, no gene assigned.
- Glycine [extracellular space] <=> Glycine [periplasm]. Glycine diffusion extracellular to periplasm, no gene assigned.
- Glycine [periplasm] + proton [periplasm] <=> Glycine [cytosol] + proton [cytosol]. Glycine Reversible Transport via Proton Symport, periplasmatic, no gene assigned.
- Gemfibrozil 1-O-Beta-Glucuronide [extracellular space] <=> Gemfibrozil 1-O-Beta-Glucuronide [periplasm]. Gemfibrozil 1-O-Beta-Glucuronide diffusion extracellular to periplasm, no gene assigned.
- Gemfibrozil 1-O-Beta-Glucuronide [periplasm] + proton [periplasm] => Gemfibrozil 1-O-Beta-Glucuronide [cytosol] + proton [cytosol]. Glucuronate transport in via proton symport Gemfibrozil 1-O-Beta-Glucuronide, periplasmatic, no gene assigned.
- M3 Glucuronide [extracellular space] <=> M3 Glucuronide [periplasm]. M3 Glucuronide diffusion extracellular to periplasm, no gene assigned.
- M3 Glucuronide [periplasm] + proton [periplasm] => M3 Glucuronide [cytosol] + proton [cytosol]. Glucuronate transport in via proton symport M3 Glucuronide, periplasmatic, no gene assigned.
- Gemfibrozil M3 (Benzoic Acid Metabolite) [cytosol] => Gemfibrozil M3 (Benzoic Acid Metabolite) [periplasm]. beta-glucuronidase reaction product export Gemfibrozil M3 (Benzoic Acid Metabolite), periplasmatic, no gene assigned.
- Gemfibrozil M3 (Benzoic Acid Metabolite) [extracellular space] <=> Gemfibrozil M3 (Benzoic Acid Metabolite) [periplasm]. Gemfibrozil M3 (Benzoic Acid Metabolite) diffusion extracellular to periplasm, no gene assigned.
- M2 Glucuronide [extracellular space] <=> M2 Glucuronide [periplasm]. M2 Glucuronide diffusion extracellular to periplasm, no gene assigned.
- M2 Glucuronide [periplasm] + proton [periplasm] => M2 Glucuronide [cytosol] + proton [cytosol]. Glucuronate transport in via proton symport M2 Glucuronide, periplasmatic, no gene assigned.
- Gemfibrozil M2 (Benzyl Alcohol Metabolite) [cytosol] => Gemfibrozil M2 (Benzyl Alcohol Metabolite) [periplasm]. beta-glucuronidase reaction product export Gemfibrozil M2 (Benzyl Alcohol Metabolite), periplasmatic, no gene assigned.
- Gemfibrozil M2 (Benzyl Alcohol Metabolite) [extracellular space] <=> Gemfibrozil M2 (Benzyl Alcohol Metabolite) [periplasm]. Gemfibrozil M2 (Benzyl Alcohol Metabolite) diffusion extracellular to periplasm, no gene assigned.
- M1 Glucuronide [extracellular space] <=> M1 Glucuronide [periplasm]. M1 Glucuronide diffusion extracellular to periplasm, no gene assigned.
- M1 Glucuronide [periplasm] + proton [periplasm] => M1 Glucuronide [cytosol] + proton [cytosol]. Glucuronate transport in via proton symport M1 Glucuronide, periplasmatic, no gene assigned.
- Gemfibrozil M1 (4-Ring Hydroxylated Metabolite) [cytosol] => Gemfibrozil M1 (4-Ring Hydroxylated Metabolite) [periplasm]. beta-glucuronidase reaction product export Gemfibrozil M1 (4-Ring Hydroxylated Metabolite), periplasmatic, no gene assigned.
- Gemfibrozil M1 (4-Ring Hydroxylated Metabolite) [extracellular space] <=> Gemfibrozil M1 (4-Ring Hydroxylated Metabolite) [periplasm]. Gemfibrozil M1 (4-Ring Hydroxylated Metabolite) diffusion extracellular to periplasm, no gene assigned.
- Gemfibrozil [cytosol] => Gemfibrozil [periplasm]. beta-glucuronidase reaction product export Gemfibrozil, periplasmatic, no gene assigned.
- Gemfibrozil [extracellular space] <=> Gemfibrozil [periplasm]. Gemfibrozil diffusion extracellular to periplasm, no gene assigned.
- Guanosine [extracellular space] <=> Guanosine [periplasm]. Guanosine diffusion extracellular to periplasm, no gene assigned.
- Guanosine [periplasm] + proton [periplasm] <=> Guanosine [cytosol] + proton [cytosol]. Guanosine Transport in via Proton Symport Reversible, periplasmatic, no gene assigned.
- glucuronide-thiomethyl-acetaminophen conjugate [extracellular space] <=> glucuronide-thiomethyl-acetaminophen conjugate [periplasm]. glucuronide-thiomethyl-acetaminophen conjugate diffusion extracellular to periplasm, no gene assigned.
- glucuronide-thiomethyl-acetaminophen conjugate [periplasm] + proton [periplasm] => glucuronide-thiomethyl-acetaminophen conjugate [cytosol] + proton [cytosol]. Glucuronate transport in via proton symport glucuronide-thiomethyl-acetaminophen conjugate, periplasmatic, no gene assigned.
- Water [extracellular space] <=> Water [periplasm]. Water diffusion extracellular to periplasm, no gene assigned.
- Water [periplasm] <=> Water [cytosol]. H2O Transport via Diffusion, periplasmatic, no gene assigned.
- Hydrogen [cytosol] <=> Hydrogen [periplasm]. hydrogen transport, periplasmatic, no gene assigned.
- Hydrogen [extracellular space] <=> Hydrogen [periplasm]. Hydrogen diffusion extracellular to periplasm, no gene assigned.
- Hexadecanoate (n-C16:0) [extracellular space] <=> Hexadecanoate (n-C16:0) [periplasm]. Hexadecanoate (n-C16:0) diffusion extracellular to periplasm, no gene assigned.
- proton [periplasm] + Hexadecanoate (n-C16:0) [periplasm] => proton [cytosol] + Hexadecanoate (n-C16:0) [cytosol]. Hexadecanoate transport via proton symport, periplasmatic, no gene assigned.
- hexanesulfonate [extracellular space] <=> hexanesulfonate [periplasm]. hexanesulfonate diffusion extracellular to periplasm, no gene assigned.
- ATP [cytosol] + Water [cytosol] + hexanesulfonate [periplasm] => ADP [cytosol] + proton [cytosol] + hexanesulfonate [cytosol] + hydrogenphosphate [cytosol]. hexanesulfonate transport via ABC system, periplasmatic, no gene assigned.
- ATP [cytosol] + Water [cytosol] + Hg2+ [cytosol] => ADP [cytosol] + proton [cytosol] + Hg2+ [periplasm] + hydrogenphosphate [cytosol]. Mercury (Hg+2) ABC transporter, periplasmatic, no gene assigned.
- Hg2+ [extracellular space] <=> Hg2+ [periplasm]. Hg2+ diffusion extracellular to periplasm, no gene assigned.
- L-histidine [extracellular space] <=> L-histidine [periplasm]. L-histidine diffusion extracellular to periplasm, no gene assigned.
- L-histidine [cytosol] <=> L-histidine [periplasm]. Transport of L-Histidine by Y+ Transporter, periplasmatic, no gene assigned.
- ATP [cytosol] + Water [cytosol] + L-histidine [periplasm] => ADP [cytosol] + proton [cytosol] + L-histidine [cytosol] + hydrogenphosphate [cytosol]. L-histidine transport via ABC system, periplasmatic (EC 3.6.3.21), no gene assigned.
- proton [periplasm] + L-histidine [periplasm] => proton [cytosol] + L-histidine [cytosol]. L histidine transport in via proton symport, periplasmatic, no gene assigned.
- Hesperetin 3,7-Diglucuronide [extracellular space] <=> Hesperetin 3,7-Diglucuronide [periplasm]. Hesperetin 3,7-Diglucuronide diffusion extracellular to periplasm, no gene assigned.
- proton [periplasm] + Hesperetin 3,7-Diglucuronide [periplasm] => proton [cytosol] + Hesperetin 3,7-Diglucuronide [cytosol]. Glucuronate transport in via proton symport Hesperetin 3 7-Diglucuronide, periplasmatic, no gene assigned.
- Hesperetin 3-O-Glucuronide 7-Sulfate [extracellular space] <=> Hesperetin 3-O-Glucuronide 7-Sulfate [periplasm]. Hesperetin 3-O-Glucuronide 7-Sulfate diffusion extracellular to periplasm, no gene assigned.
- proton [periplasm] + Hesperetin 3-O-Glucuronide 7-Sulfate [periplasm] => proton [cytosol] + Hesperetin 3-O-Glucuronide 7-Sulfate [cytosol]. Glucuronate transport in via proton symport Hesperetin 3-O-Glucuronide 7-Sulfate, periplasmatic, no gene assigned.
- Hesperetin 3-O-Glucuronide (Aglycone Of Hesperidin) [extracellular space] <=> Hesperetin 3-O-Glucuronide (Aglycone Of Hesperidin) [periplasm]. Hesperetin 3-O-Glucuronide (Aglycone Of Hesperidin) diffusion extracellular to periplasm, no gene assigned.
- proton [periplasm] + Hesperetin 3-O-Glucuronide (Aglycone Of Hesperidin) [periplasm] => proton [cytosol] + Hesperetin 3-O-Glucuronide (Aglycone Of Hesperidin) [cytosol]. Glucuronate transport in via proton symport Hesperetin 3-O-Glucuronide (Aglycone Of Hesperidin), periplasmatic, no gene assigned.
- Hesperetin 3-O-Glucuronide (Aglycone Of Hesperidin) [cytosol] => Hesperetin 3-O-Glucuronide (Aglycone Of Hesperidin) [periplasm]. beta-glucuronidase reaction product export Hesperetin 3-O-Glucuronide (Aglycone Of Hesperidin), periplasmatic, no gene assigned.
- Hesperetin 3-O-Sulfate [cytosol] => Hesperetin 3-O-Sulfate [periplasm]. beta-glucuronidase reaction product export Hesperetin 3-O-Sulfate, periplasmatic, no gene assigned.
- Hesperetin 3-O-Sulfate [extracellular space] <=> Hesperetin 3-O-Sulfate [periplasm]. Hesperetin 3-O-Sulfate diffusion extracellular to periplasm, no gene assigned.
- Hesperetin 7-O-Glucuronide 3-Sulfate [extracellular space] <=> Hesperetin 7-O-Glucuronide 3-Sulfate [periplasm]. Hesperetin 7-O-Glucuronide 3-Sulfate diffusion extracellular to periplasm, no gene assigned.
- proton [periplasm] + Hesperetin 7-O-Glucuronide 3-Sulfate [periplasm] => proton [cytosol] + Hesperetin 7-O-Glucuronide 3-Sulfate [cytosol]. Glucuronate transport in via proton symport Hesperetin 7-O-Glucuronide 3-Sulfate, periplasmatic, no gene assigned.
- Hesperetin 7-O-Glucuronide (Aglycone Of Hesperidin) [extracellular space] <=> Hesperetin 7-O-Glucuronide (Aglycone Of Hesperidin) [periplasm]. Hesperetin 7-O-Glucuronide (Aglycone Of Hesperidin) diffusion extracellular to periplasm, no gene assigned.
- proton [periplasm] + Hesperetin 7-O-Glucuronide (Aglycone Of Hesperidin) [periplasm] => proton [cytosol] + Hesperetin 7-O-Glucuronide (Aglycone Of Hesperidin) [cytosol]. Glucuronate transport in via proton symport Hesperetin 7-O-Glucuronide (Aglycone Of Hesperidin), periplasmatic, no gene assigned.
- Hesperetin 7-O-Glucuronide (Aglycone Of Hesperidin) [cytosol] => Hesperetin 7-O-Glucuronide (Aglycone Of Hesperidin) [periplasm]. beta-glucuronidase reaction product export Hesperetin 7-O-Glucuronide (Aglycone Of Hesperidin), periplasmatic, no gene assigned.
- Hesperetin 7-O-Sulfate [cytosol] => Hesperetin 7-O-Sulfate [periplasm]. beta-glucuronidase reaction product export Hesperetin 7-O-Sulfate, periplasmatic, no gene assigned.
- Hesperetin 7-O-Sulfate [extracellular space] <=> Hesperetin 7-O-Sulfate [periplasm]. Hesperetin 7-O-Sulfate diffusion extracellular to periplasm, no gene assigned.
- Hesperetin [cytosol] => Hesperetin [periplasm]. beta-glucuronidase reaction product export Hesperetin, periplasmatic, no gene assigned.
- Hesperetin [extracellular space] <=> Hesperetin [periplasm]. Hesperetin diffusion extracellular to periplasm, no gene assigned.
- Hypoxanthine [extracellular space] <=> Hypoxanthine [periplasm]. Hypoxanthine diffusion extracellular to periplasm, no gene assigned.
- Hypoxanthine [periplasm] => Hypoxanthine [cytosol]. Hypoxanthine transport irreversible, periplasmatic, no gene assigned.
- proton [extracellular space] <=> proton [periplasm]. proton diffusion extracellular to periplasm, no gene assigned.
- ibuprofen acyl glucuronide [extracellular space] <=> ibuprofen acyl glucuronide [periplasm]. ibuprofen acyl glucuronide diffusion extracellular to periplasm, no gene assigned.
- proton [periplasm] + ibuprofen acyl glucuronide [periplasm] => proton [cytosol] + ibuprofen acyl glucuronide [cytosol]. Glucuronate transport in via proton symport ibuprofen acyl glucuronide, periplasmatic, no gene assigned.
- ibuprofen-S [cytosol] => ibuprofen-S [periplasm]. beta-glucuronidase reaction product export ibuprofen-S, periplasmatic, no gene assigned.
- ibuprofen-S [extracellular space] <=> ibuprofen-S [periplasm]. ibuprofen-S diffusion extracellular to periplasm, no gene assigned.
- L-Idonate [extracellular space] <=> L-Idonate [periplasm]. L-Idonate diffusion extracellular to periplasm, no gene assigned.
- proton [periplasm] + L-Idonate [periplasm] <=> proton [cytosol] + L-Idonate [cytosol]. L-idonate transport via proton symport, reversible, periplasmatic (EC 3.6.3), no gene assigned.
- L-isoleucine [extracellular space] <=> L-isoleucine [periplasm]. L-isoleucine diffusion extracellular to periplasm, no gene assigned.
- ATP [cytosol] + Water [cytosol] + L-isoleucine [periplasm] => ADP [cytosol] + proton [cytosol] + L-isoleucine [cytosol] + hydrogenphosphate [cytosol]. L-isoleucine transport via ABC system, periplasmatic, no gene assigned.
- proton [periplasm] + L-isoleucine [periplasm] <=> proton [cytosol] + L-isoleucine [cytosol]. L-isoleucine reversible transport via proton symport, periplasmatic, no gene assigned.
- Indomethacin Glucuronide [extracellular space] <=> Indomethacin Glucuronide [periplasm]. Indomethacin Glucuronide diffusion extracellular to periplasm, no gene assigned.
- proton [periplasm] + Indomethacin Glucuronide [periplasm] => proton [cytosol] + Indomethacin Glucuronide [cytosol]. Glucuronate transport in via proton symport Indomethacin Glucuronide, periplasmatic, no gene assigned.
- Indomethacin [cytosol] => Indomethacin [periplasm]. beta-glucuronidase reaction product export Indomethacin, periplasmatic, no gene assigned.
- Indomethacin [extracellular space] <=> Indomethacin [periplasm]. Indomethacin diffusion extracellular to periplasm, no gene assigned.
- indole-3-acetate [extracellular space] <=> indole-3-acetate [periplasm]. indole-3-acetate diffusion extracellular to periplasm, no gene assigned.
- proton [periplasm] + indole-3-acetate [periplasm] <=> proton [cytosol] + indole-3-acetate [cytosol]. Indole-3-acetate transport in via proton symport reversible, periplasmatic, no gene assigned.
- Indole [extracellular space] <=> Indole [periplasm]. Indole diffusion extracellular to periplasm, no gene assigned.
- proton [periplasm] + Indole [periplasm] <=> proton [cytosol] + Indole [cytosol]. Indole transport via proton symport, reversible, periplasmatic, no gene assigned.
- Inosine [extracellular space] <=> Inosine [periplasm]. Inosine diffusion extracellular to periplasm, no gene assigned.
- proton [periplasm] + Inosine [periplasm] <=> proton [cytosol] + Inosine [cytosol]. Inosine Transport in via Proton Symport, Reversible, periplasmatic, no gene assigned.
- Indanyl Glucuronide M1 [extracellular space] <=> Indanyl Glucuronide M1 [periplasm]. Indanyl Glucuronide M1 diffusion extracellular to periplasm, no gene assigned.
- proton [periplasm] + Indanyl Glucuronide M1 [periplasm] => proton [cytosol] + Indanyl Glucuronide M1 [cytosol]. Glucuronate transport in via proton symport Indanyl Glucuronide M1, periplasmatic, no gene assigned.
- Indinavir [cytosol] => Indinavir [periplasm]. beta-glucuronidase reaction product export Indinavir, periplasmatic, no gene assigned.
- Indinavir [extracellular space] <=> Indinavir [periplasm]. Indinavir diffusion extracellular to periplasm, no gene assigned.
- Isethionic acid [extracellular space] <=> Isethionic acid [periplasm]. Isethionic acid diffusion extracellular to periplasm, no gene assigned.
- ATP [cytosol] + Water [cytosol] + Isethionic acid [periplasm] => ADP [cytosol] + proton [cytosol] + Isethionic acid [cytosol] + hydrogenphosphate [cytosol]. isethionate transport via ABC system, periplasmatic, no gene assigned.
- Isoniazid [extracellular space] <=> Isoniazid [periplasm]. Isoniazid diffusion extracellular to periplasm, no gene assigned.
- Isoniazid [periplasm] <=> Isoniazid [cytosol]. Isoniazid permease, periplasmatic, no gene assigned.
- Isosorbide 5-Mononitrate 2-Beta-D-Glucuronide [extracellular space] <=> Isosorbide 5-Mononitrate 2-Beta-D-Glucuronide [periplasm]. Isosorbide 5-Mononitrate 2-Beta-D-Glucuronide diffusion extracellular to periplasm, no gene assigned.
- proton [periplasm] + Isosorbide 5-Mononitrate 2-Beta-D-Glucuronide [periplasm] => proton [cytosol] + Isosorbide 5-Mononitrate 2-Beta-D-Glucuronide [cytosol]. Glucuronate transport in via proton symport Isosorbide 5-Mononitrate 2-Beta-D-Glucuronide, periplasmatic, no gene assigned.
- Isosorbide 5-Mononitrate [cytosol] => Isosorbide 5-Mononitrate [periplasm]. beta-glucuronidase reaction product export Isosorbide 5-Mononitrate, periplasmatic, no gene assigned.
- Isosorbide 5-Mononitrate [extracellular space] <=> Isosorbide 5-Mononitrate [periplasm]. Isosorbide 5-Mononitrate  diffusion extracellular to periplasm, no gene assigned.
- Ketoprofen Glucuronide [extracellular space] <=> Ketoprofen Glucuronide [periplasm]. Ketoprofen Glucuronide diffusion extracellular to periplasm, no gene assigned.
- proton [periplasm] + Ketoprofen Glucuronide [periplasm] => proton [cytosol] + Ketoprofen Glucuronide [cytosol]. Glucuronate transport in via proton symport Ketoprofen Glucuronide, periplasmatic, no gene assigned.
- Ketoprofen (2-(3-Benzoylphenyl)Propionic Acid) [cytosol] => Ketoprofen (2-(3-Benzoylphenyl)Propionic Acid) [periplasm]. beta-glucuronidase reaction product export Ketoprofen (2-(3-Benzoylphenyl)Propionic Acid), periplasmatic, no gene assigned.
- Ketoprofen (2-(3-Benzoylphenyl)Propionic Acid) [extracellular space] <=> Ketoprofen (2-(3-Benzoylphenyl)Propionic Acid) [periplasm]. Ketoprofen (2-(3-Benzoylphenyl)Propionic Acid) diffusion extracellular to periplasm, no gene assigned.
- potassium [extracellular space] <=> potassium [periplasm]. potassium diffusion extracellular to periplasm, no gene assigned.
- potassium [periplasm] <=> potassium [cytosol]. potassium transport via uniport reversible (facilitated diffusion), periplasmatic, no gene assigned.
- proton [periplasm] + potassium [cytosol] => proton [cytosol] + potassium [periplasm]. potassium proton antiporter irreversible, periplasmatic, no gene assigned.
- Lactulose [extracellular space] <=> Lactulose [periplasm]. Lactulose diffusion extracellular to periplasm, no gene assigned.
- proton [periplasm] + Lactulose [periplasm] <=> proton [cytosol] + Lactulose [cytosol]. Lactulose transport via proton symport, periplasmatic, no gene assigned.
- D-lactate [extracellular space] <=> D-lactate [periplasm]. D-lactate diffusion extracellular to periplasm, no gene assigned.
- proton [periplasm] + D-lactate [periplasm] <=> proton [cytosol] + D-lactate [cytosol]. D-Lactate Transport via Proton Symport, periplasmatic, no gene assigned.
- L-lactate [extracellular space] <=> L-lactate [periplasm]. L-lactate diffusion extracellular to periplasm, no gene assigned.
- proton [periplasm] + L-lactate [periplasm] <=> proton [cytosol] + L-lactate [cytosol]. L-Lactate Reversible Transport via Proton Symport, periplasmatic, no gene assigned.
- Lactose [extracellular space] <=> Lactose [periplasm]. Lactose diffusion extracellular to periplasm, no gene assigned.
- ATP [cytosol] + Water [cytosol] + Lactose [periplasm] => ADP [cytosol] + proton [cytosol] + Lactose [cytosol] + hydrogenphosphate [cytosol]. lactose transport via ABC system (import), periplasmatic, no gene assigned.
- proton [periplasm] + Lactose [periplasm] <=> proton [cytosol] + Lactose [cytosol]. Lactose transport via proton symport, periplasmatic, no gene assigned.
- L-cysteate(1-) [extracellular space] <=> L-cysteate(1-) [periplasm]. L-cysteate(1-) diffusion extracellular to periplasm, no gene assigned.
- L-cysteate(1-) [periplasm] + ATP [cytosol] + Water [cytosol] => L-cysteate(1-) [cytosol] + ADP [cytosol] + proton [cytosol] + hydrogenphosphate [cytosol]. L-cysteate transport via ABC system, periplasmatic, no gene assigned.
- L-leucine [extracellular space] <=> L-leucine [periplasm]. L-leucine diffusion extracellular to periplasm, no gene assigned.
- ATP [cytosol] + Water [cytosol] + L-leucine [periplasm] => ADP [cytosol] + proton [cytosol] + L-leucine [cytosol] + hydrogenphosphate [cytosol]. L-leucine transport via ABC system, periplasmatic, no gene assigned.
- proton [periplasm] + L-leucine [periplasm] <=> proton [cytosol] + L-leucine [cytosol]. L-leucine reversible transport via proton symport, periplasmatic, no gene assigned.
- Losartan-E3174/ losartan-M6 [cytosol] => Losartan-E3174/ losartan-M6 [periplasm]. beta-glucuronidase reaction product export Losartan-E3174/ losartan-M6, periplasmatic, no gene assigned.
- Losartan-E3174/ losartan-M6 [extracellular space] <=> Losartan-E3174/ losartan-M6 [periplasm]. Losartan-E3174/ losartan-M6 diffusion extracellular to periplasm, no gene assigned.
- Losartan-N1-glucuronide [extracellular space] <=> Losartan-N1-glucuronide [periplasm]. Losartan-N1-glucuronide diffusion extracellular to periplasm, no gene assigned.
- proton [periplasm] + Losartan-N1-glucuronide [periplasm] => proton [cytosol] + Losartan-N1-glucuronide [cytosol]. Glucuronate transport in via proton symport Losartan-N1-glucuronide, periplasmatic, no gene assigned.
- Losartan-M4 (glucuronide derivative) [extracellular space] <=> Losartan-M4 (glucuronide derivative) [periplasm]. Losartan-M4 (glucuronide derivative) diffusion extracellular to periplasm, no gene assigned.
- proton [periplasm] + Losartan-M4 (glucuronide derivative) [periplasm] => proton [cytosol] + Losartan-M4 (glucuronide derivative) [cytosol]. Glucuronate transport in via proton symport Losartan-M4 (glucuronide derivative), periplasmatic, no gene assigned.
- Losartan-N2-glucuronide / Losartan-M7 [extracellular space] <=> Losartan-N2-glucuronide / Losartan-M7 [periplasm]. Losartan-N2-glucuronide / Losartan-M7 diffusion extracellular to periplasm, no gene assigned.
- proton [periplasm] + Losartan-N2-glucuronide / Losartan-M7 [periplasm] => proton [cytosol] + Losartan-N2-glucuronide / Losartan-M7 [cytosol]. Glucuronate transport in via proton symport Losartan-N2-glucuronide / Losartan-M7, periplasmatic, no gene assigned.
- Losartan [cytosol] => Losartan [periplasm]. beta-glucuronidase reaction product export Losartan, periplasmatic, no gene assigned.
- Losartan [extracellular space] <=> Losartan [periplasm]. Losartan diffusion extracellular to periplasm, no gene assigned.
- Maltohexaose [extracellular space] <=> Maltohexaose [periplasm]. Maltohexaose diffusion extracellular to periplasm, no gene assigned.
- ATP [cytosol] + Water [cytosol] + Maltohexaose [periplasm] => ADP [cytosol] + proton [cytosol] + Maltohexaose [cytosol] + hydrogenphosphate [cytosol]. maltohexaose transport via ABC system, periplasmatic, no gene assigned.
- maltotriose [extracellular space] <=> maltotriose [periplasm]. maltotriose diffusion extracellular to periplasm, no gene assigned.
- ATP [cytosol] + Water [cytosol] + maltotriose [periplasm] => ADP [cytosol] + proton [cytosol] + maltotriose [cytosol] + hydrogenphosphate [cytosol]. Maltotriose transport via ABC system, periplasmatic (EC 3.6.3), no gene assigned.
- Maltose [extracellular space] <=> Maltose [periplasm]. Maltose diffusion extracellular to periplasm, no gene assigned.
- ATP [cytosol] + Water [cytosol] + Maltose [periplasm] => ADP [cytosol] + proton [cytosol] + Maltose [cytosol] + hydrogenphosphate [cytosol]. maltose transport via ABC system, periplasmatic (EC 3.6.3.19), no gene assigned.
- Maltose [periplasm] + Phosphoenolpyruvate [cytosol] => Maltose 6-phosphate [cytosol] + Pyruvate [cytosol]. maltose transport via PEP:Pyr PTS, periplasmatic, no gene assigned.
- L-malate [extracellular space] <=> L-malate [periplasm]. (S)-malate(2-) diffusion extracellular to periplasm, no gene assigned.
- 2 proton [periplasm] + L-malate [periplasm] => 2 proton [cytosol] + L-malate [cytosol]. Malate transport via proton symport (2 H), periplasmatic, no gene assigned.
- D-Mannose 6-phosphate [extracellular space] <=> D-Mannose 6-phosphate [periplasm]. D-Mannose 6-phosphate diffusion extracellular to periplasm, no gene assigned.
- D-Mannose 6-phosphate [periplasm] + 2 hydrogenphosphate [cytosol] => D-Mannose 6-phosphate [cytosol] + 2 hydrogenphosphate [periplasm]. Mannose-6-phosphate transport via phosphate antiport, periplasmatic, no gene assigned.
- mannotriose (beta-1,4) [extracellular space] <=> mannotriose (beta-1,4) [periplasm]. mannotriose (beta-1,4) diffusion extracellular to periplasm, no gene assigned.
- ATP [cytosol] + Water [cytosol] + mannotriose (beta-1,4) [periplasm] => ADP [cytosol] + proton [cytosol] + mannotriose (beta-1,4) [cytosol] + hydrogenphosphate [cytosol]. mannotriose transport via ABC transporter, periplasmatic, no gene assigned.
- D-Mannose [extracellular space] <=> D-Mannose [periplasm]. D-Mannose diffusion extracellular to periplasm, no gene assigned.
- ATP [cytosol] + Water [cytosol] + D-Mannose [periplasm] => ADP [cytosol] + proton [cytosol] + D-Mannose [cytosol] + hydrogenphosphate [cytosol]. mannose transport via ABC transporter, periplasmatic, no gene assigned.
- D-Mannose [periplasm] + Phosphoenolpyruvate [cytosol] => D-Mannose 6-phosphate [cytosol] + Pyruvate [cytosol]. D-mannose transport via PEP:Pyr PTS, periplasmatic, no gene assigned.
- Midazolam-Glucuronide [extracellular space] <=> Midazolam-Glucuronide [periplasm]. Midazolam-Glucuronide diffusion extracellular to periplasm, no gene assigned.
- proton [periplasm] + Midazolam-Glucuronide [periplasm] => proton [cytosol] + Midazolam-Glucuronide [cytosol]. Glucuronate transport in via proton symport Midazolam-glucuronide, periplasmatic, no gene assigned.
- Midazolam Glucuronide [extracellular space] <=> Midazolam Glucuronide [periplasm]. Midazolam Glucuronide diffusion extracellular to periplasm, no gene assigned.
- proton [periplasm] + Midazolam Glucuronide [periplasm] => proton [cytosol] + Midazolam Glucuronide [cytosol]. Glucuronate transport in via proton symport Midazolam Glucuronide, periplasmatic, no gene assigned.
- Midazolam [cytosol] => Midazolam [periplasm]. beta-glucuronidase reaction product export Midazolam, periplasmatic, no gene assigned.
- Midazolam [extracellular space] <=> Midazolam [periplasm]. Midazolam diffusion extracellular to periplasm, no gene assigned.
- Melibiose [extracellular space] <=> Melibiose [periplasm]. Melibiose diffusion extracellular to periplasm, no gene assigned.
- proton [periplasm] + Melibiose [periplasm] <=> proton [cytosol] + Melibiose [cytosol]. Melibiose transport in via symport, reversible, periplasmatic, no gene assigned.
- methanol [extracellular space] <=> methanol [periplasm]. methanol diffusion extracellular to periplasm, no gene assigned.
- methanol [periplasm] <=> methanol [cytosol]. Methanol Diffusion, periplasmatic, no gene assigned.
- L-methionyl-L-alanine [extracellular space] <=> L-methionyl-L-alanine [periplasm]. L-methionyl-L-alanine diffusion extracellular to periplasm, no gene assigned.
- ATP [cytosol] + Water [cytosol] + L-methionyl-L-alanine [periplasm] => ADP [cytosol] + proton [cytosol] + L-methionyl-L-alanine [cytosol] + hydrogenphosphate [cytosol]. L-methionyl-L-alanine transport via ABC system, periplasmatic, no gene assigned.
- L-methionine-R-sulfoxide [extracellular space] <=> L-methionine-R-sulfoxide [periplasm]. L-methionine-R-sulfoxide diffusion extracellular to periplasm, no gene assigned.
- ATP [cytosol] + Water [cytosol] + L-methionine-R-sulfoxide [periplasm] => ADP [cytosol] + proton [cytosol] + L-methionine-R-sulfoxide [cytosol] + hydrogenphosphate [cytosol]. L-methionine R-oxide transport via ABC system, periplasmatic, no gene assigned.
- L-Methionine Sulfoxide [extracellular space] <=> L-Methionine Sulfoxide [periplasm]. L-Methionine Sulfoxide diffusion extracellular to periplasm, no gene assigned.
- ATP [cytosol] + Water [cytosol] + L-Methionine Sulfoxide [periplasm] => ADP [cytosol] + proton [cytosol] + L-Methionine Sulfoxide [cytosol] + hydrogenphosphate [cytosol]. L-methionine S-oxide transport via ABC system, periplasmatic, no gene assigned.
- D-Methionine [extracellular space] <=> D-Methionine [periplasm]. D-Methionine diffusion extracellular to periplasm, no gene assigned.
- ATP [cytosol] + Water [cytosol] + D-Methionine [periplasm] => ADP [cytosol] + proton [cytosol] + D-Methionine [cytosol] + hydrogenphosphate [cytosol]. D-methionine transport via ABC system, periplasmatic, no gene assigned.
- L-methionine [extracellular space] <=> L-methionine [periplasm]. L-methionine diffusion extracellular to periplasm, no gene assigned.
- ATP [cytosol] + Water [cytosol] + L-methionine [periplasm] => ADP [cytosol] + proton [cytosol] + L-methionine [cytosol] + hydrogenphosphate [cytosol]. L-methionine transport via ABC system, periplasmatic, no gene assigned.
- magnesium [extracellular space] <=> magnesium [periplasm]. magnesium diffusion extracellular to periplasm, no gene assigned.
- ATP [cytosol] + Water [cytosol] + magnesium [periplasm] => ADP [cytosol] + proton [cytosol] + magnesium [cytosol] + hydrogenphosphate [cytosol]. magnesium transport via ABC system, periplasmatic, no gene assigned.
- magnesium [cytosol] <=> magnesium [periplasm]. magnesium transport in/out via permease (no H+), periplasmatic, no gene assigned.
- Misonidazole Glucuronide [extracellular space] <=> Misonidazole Glucuronide [periplasm]. Misonidazole Glucuronide diffusion extracellular to periplasm, no gene assigned.
- proton [periplasm] + Misonidazole Glucuronide [periplasm] => proton [cytosol] + Misonidazole Glucuronide [cytosol]. Glucuronate transport in via proton symport Misonidazole Glucuronide, periplasmatic, no gene assigned.
- Misonidazole [cytosol] => Misonidazole [periplasm]. beta-glucuronidase reaction product export Misonidazole, periplasmatic, no gene assigned.
- Misonidazole [extracellular space] <=> Misonidazole [periplasm]. Misonidazole diffusion extracellular to periplasm, no gene assigned.
- Menaquinone 8 [cytosol] <=> Menaquinone 8 [periplasm]. Menaquinone Secretion/ Uptake (Menaquinone 8), periplasmatic, no gene assigned.